Path2Models BMID000000140832: Tropane, piperidine and pyridine alkaloid biosynthesis
Organism: Dinoroseobacter shibae (strain DFL 12)
3 reactions and 5 genes.
The model assigns no subsystems; reactions are grouped by the KEGG pathway of their KEGG reaction, so a group may be only a fragment of its pathway. Arrows are two-way because the pipeline did not curate directions.

1. L-Phenylalanine:2-oxoglutarate aminotransferase, EC 2.6.1.1, 2.6.1.24, 2.6.1.42, 2.6.1.5, 2.6.1.57, 2.6.1.58, 2.6.1.60, 2.6.1.7, 2.6.1.9
   2-oxoglutarate + L-phenylalanine ⇌ keto-phenylpyruvate + L-glutamate  (intracellular)
   Genes: Dshi_0145 or Dshi_2088 or Dshi_2946 or Dshi_0762
   KEGG R00694

2. L-phenylalanine:pyruvate aminotransferase, EC 2.6.1.58
   pyruvate + L-phenylalanine ⇌ keto-phenylpyruvate + L-alanine zwitterion  (intracellular)
   Genes: Dshi_0145 or Dshi_0762 or Dshi_2088 or Dshi_2946
   KEGG R00692

3. putrescine:putrescine 4-aminobutyltransferase (ammonia-forming), EC 2.5.1.44
   NH4(+) + sym-homospermidinium(3+) ⇌ 2 putrescine  (intracellular)
   Genes: Dshi_2947
   KEGG R00018

Genes: Dshi_0145, Dshi_2088, Dshi_2946, Dshi_0762, Dshi_2947